A KEGG organism pathway
Organism: Azospirillum humicireducens (Prokaryotes > Bacteria > Alphaproteobacteria > Azospirillum) (part 2 of 10)
Derived from the reference map by orthology, which does not show that the pathway is active here.

[Reaction sequence 6]
6. New starting compound: 2-Oxobutanoate <=> (S)-2-Aceto-2-hydroxybutanoate. Pyruvate + 2-Oxobutanoate <=> (S)-2-Aceto-2-hydroxybutanoate + CO2 (R08648, EC 2.2.1.6). Catalysed by acetolactate synthase I/II/III large subunit: A6A40_08735; acetolactate synthase I/III small subunit: A6A40_08730.
7. (S)-2-Aceto-2-hydroxybutanoate <=> (R)-3-Hydroxy-3-methyl-2-oxopentanoate (R05069, EC 1.1.1.86). Catalysed by ketol-acid reductoisomerase: A6A40_08725.
8. (R)-3-Hydroxy-3-methyl-2-oxopentanoate => (R)-2,3-Dihydroxy-3-methylpentanoate. (R)-2,3-Dihydroxy-3-methylpentanoate + NADP+ <=> (R)-3-Hydroxy-3-methyl-2-oxopentanoate + NADPH + H+ (R05068, EC 1.1.1.86). Catalysed by ketol-acid reductoisomerase: A6A40_08725.
9. (R)-2,3-Dihydroxy-3-methylpentanoate <=> (S)-3-Methyl-2-oxopentanoic acid. (R)-2,3-Dihydroxy-3-methylpentanoate <=> (S)-3-Methyl-2-oxopentanoic acid + H2O (R05070, EC 4.2.1.9). Catalysed by dihydroxy-acid dehydratase: A6A40_26220.
10. (S)-3-Methyl-2-oxopentanoic acid <=> L-Isoleucine. L-Isoleucine + 2-Oxoglutarate <=> (S)-3-Methyl-2-oxopentanoic acid + L-Glutamate (R02199, EC 2.6.1.42). Catalysed by branched-chain amino acid aminotransferase: A6A40_11205, A6A40_19075, A6A40_28125.

[Reaction sequence 7]
1. 5-Phospho-alpha-D-ribose 1-diphosphate <=> 1-(5-Phospho-D-ribosyl)-ATP. 1-(5-Phospho-D-ribosyl)-ATP + Diphosphate <=> ATP + 5-Phospho-alpha-D-ribose 1-diphosphate (R01071, EC 2.4.2.17). Catalysed by ATP phosphoribosyltransferase: A6A40_24980; ATP phosphoribosyltransferase regulatory subunit: A6A40_30100.
2. 1-(5-Phospho-D-ribosyl)-ATP <=> Phosphoribosyl-AMP. 1-(5-Phospho-D-ribosyl)-ATP + H2O <=> Phosphoribosyl-AMP + Diphosphate (R04035, EC 3.6.1.31). Catalysed by phosphoribosyl-ATP pyrophosphohydrolase: hisE (A6A40_08690), A6A40_12255.
3. Phosphoribosyl-AMP <=> 5-(5-Phospho-D-ribosylaminoformimino)-1-(5-phosphoribosyl)-imidazole-4-carboxamide. Phosphoribosyl-AMP + H2O <=> 5-(5-Phospho-D-ribosylaminoformimino)-1-(5-phosphoribosyl)-imidazole-4-carboxamide (R04037, EC 3.5.4.19). Catalysed by phosphoribosyl-AMP cyclohydrolase: A6A40_06760.
4. 5-(5-Phospho-D-ribosylaminoformimino)-1-(5-phosphoribosyl)-imidazole-4-carboxamide <=> N-(5'-Phospho-D-1'-ribulosylformimino)-5-amino-1-(5''-phospho-D-ribosyl)-4-imidazolecarboxamide (R04640, EC 5.3.1.16). Catalysed by phosphoribosylformimino-5-aminoimidazole carboxamide ribotide isomerase: hisA (A6A40_12245), A6A40_18450.
5. N-(5'-Phospho-D-1'-ribulosylformimino)-5-amino-1-(5''-phospho-D-ribosyl)-4-imidazolecarboxamide <=> D-erythro-1-(Imidazol-4-yl)glycerol 3-phosphate. N-(5'-Phospho-D-1'-ribulosylformimino)-5-amino-1-(5''-phospho-D-ribosyl)-4-imidazolecarboxamide + L-Glutamine <=> D-erythro-1-(Imidazol-4-yl)glycerol 3-phosphate + 1-(5'-Phosphoribosyl)-5-amino-4-imidazolecarboxamide + L-Glutamate (R04558, EC 4.3.2.10). Catalysed by imidazole glycerol-phosphate synthase subunit HisF: A6A40_12250; imidazole glycerol-phosphate synthase subunit HisH: A6A40_12235.
6. D-erythro-1-(Imidazol-4-yl)glycerol 3-phosphate <=> 3-(Imidazol-4-yl)-2-oxopropyl phosphate. D-erythro-1-(Imidazol-4-yl)glycerol 3-phosphate <=> 3-(Imidazol-4-yl)-2-oxopropyl phosphate + H2O (R03457, EC 4.2.1.19). Catalysed by imidazoleglycerol-phosphate dehydratase: A6A40_12230.
7. 3-(Imidazol-4-yl)-2-oxopropyl phosphate <=> L-Histidinol phosphate. L-Histidinol phosphate + 2-Oxoglutarate <=> 3-(Imidazol-4-yl)-2-oxopropyl phosphate + L-Glutamate (R03243, EC 2.6.1.9). Catalysed by histidinol-phosphate aminotransferase: A6A40_06730, A6A40_21350.
8. L-Histidinol phosphate <=> L-Histidinol. L-Histidinol phosphate + H2O <=> L-Histidinol + Orthophosphate (R03013, EC 3.1.3.15). Catalysed by histidinol-phosphatase: hisN (A6A40_01145).
9. L-Histidinol <=> L-Histidinal. L-Histidinol + NAD+ <=> L-Histidinal + NADH + H+ (R03012, EC 1.1.1.23). Catalysed by histidinol dehydrogenase: hisD (A6A40_24985).
10. L-Histidinal <=> L-Histidine. L-Histidinal + H2O + NAD+ <=> L-Histidine + NADH + H+ (R01163, EC 1.1.1.23). Catalysed by histidinol dehydrogenase: hisD.

[Reaction sequence 8]
1. alpha-D-Glucose <=> alpha-D-Glucose 6-phosphate. ATP + alpha-D-Glucose <=> ADP + alpha-D-Glucose 6-phosphate (R01786, EC 2.7.1.2). Catalysed by glucokinase: A6A40_00645.
2. alpha-D-Glucose 6-phosphate <=> D-Fructose 6-phosphate (R13199, EC 5.3.1.9). Catalysed by glucose-6-phosphate isomerase: A6A40_02550.
3. D-Fructose 6-phosphate <=> D-Fructose 1,6-bisphosphate. ATP + D-Fructose 6-phosphate <=> ADP + D-Fructose 1,6-bisphosphate (R00756, EC 2.7.1.11). Catalysed by ATP-dependent phosphofructokinase / diphosphate-dependent phosphofructokinase: A6A40_06060.
4. D-Fructose 1,6-bisphosphate <=> Glycerone phosphate + D-Glyceraldehyde 3-phosphate. Reaction R01068 (A6A40_28775), as in step 5 of reaction sequence 3.
5. Glycerone phosphate <=> D-Glyceraldehyde 3-phosphate. Reaction R01015 (A6A40_05750), as in step 4 of reaction sequence 3.
6. D-Glyceraldehyde 3-phosphate <=> 3-Phospho-D-glyceroyl phosphate. Reaction R01061 (gap), as in step 3 of reaction sequence 3.
7. 3-Phospho-D-glyceroyl phosphate <=> 3-Phospho-D-glycerate. Reaction R01512 (pgk), as in step 2 of reaction sequence 3.
8. 3-Phospho-D-glycerate <=> 2-Phospho-D-glycerate. 2-Phospho-D-glycerate <=> 3-Phospho-D-glycerate (R01518, EC 5.4.2.11, 5.4.2.12). Catalysed by 2,3-bisphosphoglycerate-dependent phosphoglycerate mutase: A6A40_20550; 2,3-bisphosphoglycerate-independent phosphoglycerate mutase: A6A40_09530.
9. 2-Phospho-D-glycerate <=> Phosphoenolpyruvate. 2-Phospho-D-glycerate <=> Phosphoenolpyruvate + H2O (R00658, EC 4.2.1.11). Catalysed by enolase 1/2/3: A6A40_15185, A6A40_21795.
10. Phosphoenolpyruvate <=> Pyruvate. ATP + Pyruvate <=> ADP + Phosphoenolpyruvate (R00200, EC 2.7.1.40). Catalysed by pyruvate kinase: pyk (A6A40_20710), pyk (A6A40_21700), pyk (A6A40_22285), pyk (A6A40_26010).

[Reaction sequence 9]
1. L-Aspartate <=> 4-Phospho-L-aspartate. ATP + L-Aspartate <=> ADP + 4-Phospho-L-aspartate (R00480, EC 2.7.2.4). Catalysed by aspartate kinase: A6A40_11440.
2. 4-Phospho-L-aspartate <=> L-Aspartate 4-semialdehyde. L-Aspartate 4-semialdehyde + Orthophosphate + NADP+ <=> 4-Phospho-L-aspartate + NADPH + H+ (R02291, EC 1.2.1.11). Catalysed by aspartate-semialdehyde dehydrogenase: A6A40_04815, A6A40_09835.
3. L-Aspartate 4-semialdehyde <=> (2S,4S)-4-Hydroxy-2,3,4,5-tetrahydrodipicolinate. L-Aspartate 4-semialdehyde + Pyruvate <=> (2S,4S)-4-Hydroxy-2,3,4,5-tetrahydrodipicolinate + H2O (R10147, EC 4.3.3.7). Catalysed by 4-hydroxy-tetrahydrodipicolinate synthase: A6A40_04685, A6A40_17505, A6A40_24005, A6A40_24440.
4. (2S,4S)-4-Hydroxy-2,3,4,5-tetrahydrodipicolinate <=> 2,3,4,5-Tetrahydrodipicolinate. 2,3,4,5-Tetrahydrodipicolinate + NAD+ + H2O <=> (2S,4S)-4-Hydroxy-2,3,4,5-tetrahydrodipicolinate + NADH + H+ (R04198, EC 1.17.1.8). Catalysed by 4-hydroxy-tetrahydrodipicolinate reductase: A6A40_25480. Alternatively: 2,3,4,5-Tetrahydrodipicolinate + NADP+ + H2O <=> (2S,4S)-4-Hydroxy-2,3,4,5-tetrahydrodipicolinate + NADPH + H+ (R04199, EC 1.17.1.8). Catalysed by 4-hydroxy-tetrahydrodipicolinate reductase: A6A40_25480.
5. 2,3,4,5-Tetrahydrodipicolinate <=> N-Succinyl-2-L-amino-6-oxoheptanedioate. Succinyl-CoA + 2,3,4,5-Tetrahydrodipicolinate + H2O <=> CoA + N-Succinyl-2-L-amino-6-oxoheptanedioate (R04365, EC 2.3.1.117). Catalysed by 2,3,4,5-tetrahydropyridine-2,6-dicarboxylate N-succinyltransferase: dapD (A6A40_01480).
6. N-Succinyl-2-L-amino-6-oxoheptanedioate <=> N-Succinyl-LL-2,6-diaminoheptanedioate. N-Succinyl-LL-2,6-diaminoheptanedioate + 2-Oxoglutarate <=> N-Succinyl-2-L-amino-6-oxoheptanedioate + L-Glutamate (R04475, EC 2.6.1.17). Catalysed by acetylornithine/N-succinyldiaminopimelate aminotransferase: A6A40_01085; N-succinyldiaminopimelate aminotransferase: A6A40_27730.
7. N-Succinyl-LL-2,6-diaminoheptanedioate <=> LL-2,6-Diaminoheptanedioate. N-Succinyl-LL-2,6-diaminoheptanedioate + H2O <=> Succinate + LL-2,6-Diaminoheptanedioate (R02734, EC 3.5.1.18). Catalysed by succinyl-diaminopimelate desuccinylase: A6A40_01470, A6A40_13820.
8. LL-2,6-Diaminoheptanedioate <=> meso-2,6-Diaminoheptanedioate (R02735, EC 5.1.1.7). Catalysed by diaminopimelate epimerase: A6A40_02960.
9. meso-2,6-Diaminoheptanedioate <=> L-Lysine. meso-2,6-Diaminoheptanedioate <=> L-Lysine + CO2 (R00451, EC 4.1.1.20). Catalysed by diaminopimelate decarboxylase: lysA (A6A40_26500).

[Reaction sequence 10]
1. Cob(II)yrinate a,c diamide <=> Adenosyl cobyrinate a,c diamide. 2 ATP + 2 Cob(II)yrinate a,c diamide + [Reduced NADPH---hemoprotein reductase] <=> 2 Triphosphate + 2 Adenosyl cobyrinate a,c diamide + [Oxidized NADPH---hemoprotein reductase] (R12184, EC 2.5.1.17). Catalysed by cob(I)alamin adenosyltransferase: A6A40_13935; cob(I)alamin adenosyltransferase: cobO (A6A40_05635).
2. Adenosyl cobyrinate a,c diamide <=> Adenosyl cobyrinate hexaamide. Adenosyl cobyrinate a,c diamide + 4 L-Glutamine + 4 ATP + 4 H2O <=> Adenosyl cobyrinate hexaamide + 4 L-Glutamate + 4 Orthophosphate + 4 ADP (R05225, EC 6.3.5.10). Catalysed by adenosylcobyric acid synthase: A6A40_05630.
3. Adenosyl cobyrinate hexaamide <=> Adenosyl cobinamide. ATP + Adenosyl cobyrinate hexaamide + (R)-1-Aminopropan-2-ol <=> ADP + Orthophosphate + Adenosyl cobinamide (R07302, EC 6.3.1.10). Catalysed by cobalamin biosynthesis protein CobC: A6A40_24750; adenosylcobinamide-phosphate synthase: A6A40_02420, cobD (A6A40_24755).
4. Adenosyl cobinamide <=> Adenosyl cobinamide phosphate. Adenosyl cobinamide + ATP <=> Adenosyl cobinamide phosphate + ADP (R05221, EC 2.7.1.156). Catalysed by adenosylcobinamide kinase / adenosylcobinamide-phosphate guanylyltransferase: A6A40_05640. Alternatively: Adenosyl cobinamide + GTP <=> Adenosyl cobinamide phosphate + GDP (R06558, EC 2.7.1.156). Catalysed by adenosylcobinamide kinase / adenosylcobinamide-phosphate guanylyltransferase: A6A40_05640.
Alternative to steps 3-4: Adenosyl cobyrinate hexaamide <=> Adenosyl cobinamide phosphate. Adenosyl cobyrinate hexaamide + D-1-Aminopropan-2-ol O-phosphate + ATP <=> Adenosyl cobinamide phosphate + ADP + Orthophosphate (R06529, EC 6.3.1.10). Catalysed by cobalamin biosynthesis protein CobC: A6A40_24750; adenosylcobinamide-phosphate synthase: A6A40_02420, cobD.
5. Adenosyl cobinamide phosphate <=> Adenosine-GDP-cobinamide. Adenosyl cobinamide phosphate + GTP <=> Adenosine-GDP-cobinamide + Diphosphate (R05222, EC 2.7.7.62). Catalysed by adenosylcobinamide kinase / adenosylcobinamide-phosphate guanylyltransferase: A6A40_05640.
6. New starting compound: Dimethylbenzimidazole <=> N1-(5-Phospho-alpha-D-ribosyl)-5,6-dimethylbenzimidazole. Nicotinate D-ribonucleotide + Dimethylbenzimidazole <=> Nicotinate + N1-(5-Phospho-alpha-D-ribosyl)-5,6-dimethylbenzimidazole + H+ (R04148, EC 2.4.2.21). Catalysed by nicotinate-nucleotide--dimethylbenzimidazole phosphoribosyltransferase: cobT (A6A40_01460).
7. N1-(5-Phospho-alpha-D-ribosyl)-5,6-dimethylbenzimidazole <=> alpha-Ribazole. N1-(5-Phospho-alpha-D-ribosyl)-5,6-dimethylbenzimidazole + H2O <=> alpha-Ribazole + Orthophosphate (R04594, EC 3.1.3.73). Catalysed by alpha-ribazole phosphatase: A6A40_09875.
8. Adenosine-GDP-cobinamide + alpha-Ribazole <=> Cobamide coenzyme. Cobamide coenzyme + GMP <=> Adenosine-GDP-cobinamide + alpha-Ribazole (R05223, EC 2.7.8.26). Catalysed by adenosylcobinamide-GDP ribazoletransferase: cobS (A6A40_09870).

[Reaction sequence 11]
1. Oxaloacetate <=> Phosphoenolpyruvate. GTP + Oxaloacetate <=> GDP + Phosphoenolpyruvate + CO2 (R00431, EC 4.1.1.32). Catalysed by phosphoenolpyruvate carboxykinase (GTP): A6A40_11895. Alternatively: ITP + Oxaloacetate <=> IDP + Phosphoenolpyruvate + CO2 (R00726, EC 4.1.1.32). Catalysed by phosphoenolpyruvate carboxykinase (GTP): A6A40_11895.
2. Phosphoenolpyruvate <=> 2-Phospho-D-glycerate. Reaction R00658 (A6A40_15185, A6A40_21795), as in step 9 of reaction sequence 8.
3. 2-Phospho-D-glycerate <=> 3-Phospho-D-glycerate. Reaction R01518 (A6A40_20550, A6A40_09530), as in step 8 of reaction sequence 8.
4. 3-Phospho-D-glycerate <=> 3-Phospho-D-glyceroyl phosphate. Reaction R01512 (pgk), as in step 2 of reaction sequence 3.
5. 3-Phospho-D-glyceroyl phosphate <=> D-Glyceraldehyde 3-phosphate. Reaction R01061 (gap), as in step 3 of reaction sequence 3.
6. D-Glyceraldehyde 3-phosphate <=> Glycerone phosphate. Reaction R01015 (A6A40_05750), as in step 4 of reaction sequence 3.
7. Glycerone phosphate + D-Glyceraldehyde 3-phosphate <=> D-Fructose 1,6-bisphosphate. Reaction R01068 (A6A40_28775), as in step 5 of reaction sequence 3.
8. D-Fructose 1,6-bisphosphate <=> D-Fructose 6-phosphate. Reaction R00762 (glpX), as in step 6 of reaction sequence 3.

[Reaction sequence 12 (genes listed for only part of it)]
1. L-Aspartate <=> 4-Phospho-L-aspartate. Reaction R00480 (A6A40_11440), as in step 1 of reaction sequence 9.
2. 4-Phospho-L-aspartate <=> L-Aspartate 4-semialdehyde. Reaction R02291 (A6A40_04815, A6A40_09835), as in step 2 of reaction sequence 9.
3. L-Aspartate 4-semialdehyde <=> L-Homoserine. L-Homoserine + NAD+ <=> L-Aspartate 4-semialdehyde + NADH + H+ (R01773, EC 1.1.1.3). Catalysed by homoserine dehydrogenase: A6A40_06580. Alternatively: L-Homoserine + NADP+ <=> L-Aspartate 4-semialdehyde + NADPH + H+ (R01775, EC 1.1.1.3). Catalysed by homoserine dehydrogenase: A6A40_06580.
4. L-Homoserine <=> O-Succinyl-L-homoserine. Succinyl-CoA + L-Homoserine <=> CoA + O-Succinyl-L-homoserine (R01777, EC 2.3.1.46). Catalysed by homoserine O-acetyltransferase/O-succinyltransferase: A6A40_20140, A6A40_21360.
5. O-Succinyl-L-homoserine <=> L-Cystathionine. O-Succinyl-L-homoserine + L-Cysteine <=> L-Cystathionine + Succinate (R03260, EC 2.5.1.48). Catalysed by cystathionine gamma-synthase: A6A40_29360.
6. From the product of step 3: L-Homoserine <=> O-Phospho-L-homoserine. ATP + L-Homoserine <=> ADP + O-Phospho-L-homoserine (R01771, EC 2.7.1.39). Catalysed by homoserine kinase type II: A6A40_05365.
7. O-Phospho-L-homoserine <=> L-Cystathionine. Reaction R13363. No gene is listed for this step.
8. L-Cystathionine <=> L-Homocysteine. L-Cystathionine + H2O <=> L-Homocysteine + Ammonia + Pyruvate (R01286, EC 4.4.1.13). Catalysed by cysteine-S-conjugate beta-lyase: metC (A6A40_06755).
9. L-Homocysteine <=> L-Methionine. 5-Methyltetrahydrofolate + L-Homocysteine <=> Tetrahydrofolate + L-Methionine (R00946, EC 2.1.1.13). Catalysed by 5-methyltetrahydrofolate--homocysteine methyltransferase: metH (A6A40_03125).

[Reaction sequence 13]
1. Phosphoenolpyruvate + D-Erythrose 4-phosphate <=> 2-Dehydro-3-deoxy-D-arabino-heptonate 7-phosphate. Phosphoenolpyruvate + D-Erythrose 4-phosphate + H2O <=> 2-Dehydro-3-deoxy-D-arabino-heptonate 7-phosphate + Orthophosphate (R01826, EC 2.5.1.54). Catalysed by 3-deoxy-7-phosphoheptulonate synthase: A6A40_20845.
2. 2-Dehydro-3-deoxy-D-arabino-heptonate 7-phosphate <=> 3-Dehydroquinate. 2-Dehydro-3-deoxy-D-arabino-heptonate 7-phosphate <=> 3-Dehydroquinate + Orthophosphate (R03083, EC 4.2.3.4). Catalysed by 3-dehydroquinate synthase: A6A40_11780.
3. 3-Dehydroquinate <=> 3-Dehydroshikimate. 3-Dehydroquinate <=> 3-Dehydroshikimate + H2O (R03084, EC 4.2.1.10). Catalysed by 3-dehydroquinate dehydratase II: aroQ (A6A40_04075), aroQ (A6A40_19090).
4. 3-Dehydroshikimate <=> Shikimate. Shikimate + NADP+ <=> 3-Dehydroshikimate + NADPH + H+ (R02413, EC 1.1.1.25). Catalysed by shikimate dehydrogenase: A6A40_12160.
5. Shikimate <=> Shikimate 3-phosphate. ATP + Shikimate <=> ADP + Shikimate 3-phosphate (R02412, EC 2.7.1.71). Catalysed by shikimate kinase: A6A40_11775.
6. Shikimate 3-phosphate <=> 5-O-(1-Carboxyvinyl)-3-phosphoshikimate. Phosphoenolpyruvate + Shikimate 3-phosphate <=> Orthophosphate + 5-O-(1-Carboxyvinyl)-3-phosphoshikimate (R03460, EC 2.5.1.19). Catalysed by 3-phosphoshikimate 1-carboxyvinyltransferase: aroA (A6A40_00675).
7. 5-O-(1-Carboxyvinyl)-3-phosphoshikimate <=> Chorismate. 5-O-(1-Carboxyvinyl)-3-phosphoshikimate <=> Chorismate + Orthophosphate (R01714, EC 4.2.3.5). Catalysed by chorismate synthase: A6A40_08900.

[Reaction sequence 14]
1. Betaine <=> N,N-Dimethylglycine. Betaine + NADH + H+ + Oxygen <=> N,N-Dimethylglycine + NAD+ + Formaldehyde + H2O (R13016, EC 1.14.13.251). Catalysed by glycine betaine monooxygenase A: A6A40_18375; glycine betaine monooxygenase B: A6A40_18380.
2. N,N-Dimethylglycine <=> Sarcosine. N,N-Dimethylglycine + 2 Oxidized ferredoxin + H2O <=> Sarcosine + Formaldehyde + 2 Reduced ferredoxin + 2 H+ (R13028, EC 1.5.7.3). Catalysed by N,N-dimethylglycine/sarcosine dehydrogenase: A6A40_18390; N,N-dimethylglycine/sarcosine dehydrogenase ferredoxin subunit: A6A40_18395; N,N-dimethylglycine/sarcosine catabolism electron transfer flavoprotein subunit alpha: A6A40_18400; N,N-dimethylglycine/sarcosine catabolism electron transfer flavoprotein subunit beta: A6A40_18405.
3. Sarcosine <=> Glycine. Sarcosine + H2O + Oxygen <=> Glycine + Formaldehyde + Hydrogen peroxide (R00610, EC 1.5.3.1). Catalysed by sarcosine oxidase, subunit alpha: A6A40_18320; sarcosine oxidase, subunit beta: A6A40_18330; sarcosine oxidase, subunit delta: A6A40_18325; sarcosine oxidase, subunit gamma: A6A40_18315. Alternatively: Sarcosine + Tetrahydrofolate + Oxygen <=> Glycine + 5,10-Methylenetetrahydrofolate + Hydrogen peroxide (R12967, EC 1.5.3.24). Catalysed by sarcosine oxidase, subunit alpha: A6A40_18320; sarcosine oxidase, subunit beta: A6A40_18330; sarcosine oxidase, subunit delta: A6A40_18325; sarcosine oxidase, subunit gamma: A6A40_18315. Alternatively: Sarcosine + 2 Oxidized ferredoxin + H2O <=> Glycine + Formaldehyde + 2 Reduced ferredoxin + 2 H+ (R13029, EC 1.5.7.3). Catalysed by N,N-dimethylglycine/sarcosine dehydrogenase: A6A40_18390; N,N-dimethylglycine/sarcosine dehydrogenase ferredoxin subunit: A6A40_18395; N,N-dimethylglycine/sarcosine catabolism electron transfer flavoprotein subunit alpha: A6A40_18400; N,N-dimethylglycine/sarcosine catabolism electron transfer flavoprotein subunit beta: A6A40_18405.
4. Glycine <=> L-Serine. 5,10-Methylenetetrahydrofolate + Glycine + H2O <=> Tetrahydrofolate + L-Serine (R00945, EC 2.1.2.1). Catalysed by glycine hydroxymethyltransferase: glyA (A6A40_03570).
5. L-Serine <=> Pyruvate. L-Serine <=> Pyruvate + Ammonia (R00220, EC 4.3.1.17, 4.3.1.19). Catalysed by L-serine dehydratase: A6A40_16930, A6A40_18305; threonine dehydratase: A6A40_24775, A6A40_29285; L-serine/L-threonine ammonia-lyase: A6A40_19220.

[Reaction sequence 15]
1. D-Fructose 6-phosphate <=> D-Glucosamine 6-phosphate. L-Glutamine + D-Fructose 6-phosphate <=> L-Glutamate + D-Glucosamine 6-phosphate (R00768, EC 2.6.1.16). Catalysed by glutamine---fructose-6-phosphate transaminase (isomerizing): A6A40_15615, glmS (A6A40_21150).
2. D-Glucosamine 6-phosphate <=> alpha-D-Glucosamine 1-phosphate. alpha-D-Glucosamine 1-phosphate <=> D-Glucosamine 6-phosphate (R02060, EC 5.4.2.10). Catalysed by phosphoglucosamine mutase: A6A40_12970.
3. alpha-D-Glucosamine 1-phosphate <=> N-Acetyl-alpha-D-glucosamine 1-phosphate. Acetyl-CoA + alpha-D-Glucosamine 1-phosphate <=> CoA + N-Acetyl-alpha-D-glucosamine 1-phosphate (R05332, EC 2.3.1.157). Catalysed by bifunctional UDP-N-acetylglucosamine pyrophosphorylase / glucosamine-1-phosphate N-acetyltransferase: glmU (A6A40_21145).
4. N-Acetyl-alpha-D-glucosamine 1-phosphate <=> UDP-N-acetyl-alpha-D-glucosamine. UTP + N-Acetyl-alpha-D-glucosamine 1-phosphate <=> Diphosphate + UDP-N-acetyl-alpha-D-glucosamine (R00416, EC 2.7.7.23). Catalysed by bifunctional UDP-N-acetylglucosamine pyrophosphorylase / glucosamine-1-phosphate N-acetyltransferase: glmU.
5. UDP-N-acetyl-alpha-D-glucosamine <=> UDP-N-acetyl-3-(1-carboxyvinyl)-D-glucosamine. Phosphoenolpyruvate + UDP-N-acetyl-alpha-D-glucosamine <=> UDP-N-acetyl-3-(1-carboxyvinyl)-D-glucosamine + Orthophosphate (R00660, EC 2.5.1.7). Catalysed by UDP-N-acetylglucosamine 1-carboxyvinyltransferase: murA (A6A40_08840).
6. UDP-N-acetyl-3-(1-carboxyvinyl)-D-glucosamine <=> UDP-N-acetylmuramate. UDP-N-acetylmuramate + NAD+ <=> UDP-N-acetyl-3-(1-carboxyvinyl)-D-glucosamine + NADH + H+ (R03191, EC 1.3.1.98). Catalysed by UDP-N-acetylmuramate dehydrogenase: A6A40_08285. Alternatively: UDP-N-acetylmuramate + NADP+ <=> UDP-N-acetyl-3-(1-carboxyvinyl)-D-glucosamine + NADPH + H+ (R03192, EC 1.3.1.98). Catalysed by UDP-N-acetylmuramate dehydrogenase: A6A40_08285.

[Reaction sequence 16]
1. Chorismate <=> Anthranilate. Chorismate + Ammonia <=> Anthranilate + Pyruvate + H2O (R00985, EC 4.1.3.27). Catalysed by anthranilate synthase component I: A6A40_04380; anthranilate synthase component II: A6A40_04655; anthranilate synthase: A6A40_05775. Alternatively: Chorismate + L-Glutamine <=> Anthranilate + Pyruvate + L-Glutamate (R00986, EC 4.1.3.27). Catalysed by anthranilate synthase component I: A6A40_04380; anthranilate synthase component II: A6A40_04655; anthranilate synthase: A6A40_05775.
2. Anthranilate <=> N-(5-Phospho-D-ribosyl)anthranilate. N-(5-Phospho-D-ribosyl)anthranilate + Diphosphate <=> Anthranilate + 5-Phospho-alpha-D-ribose 1-diphosphate (R01073, EC 2.4.2.18). Catalysed by anthranilate phosphoribosyltransferase: trpD (A6A40_04650).
3. N-(5-Phospho-D-ribosyl)anthranilate <=> 1-(2-Carboxyphenylamino)-1-deoxy-D-ribulose 5-phosphate (R03509, EC 5.3.1.24). Catalysed by phosphoribosylanthranilate isomerase: A6A40_10820.
4. 1-(2-Carboxyphenylamino)-1-deoxy-D-ribulose 5-phosphate <=> Indoleglycerol phosphate. 1-(2-Carboxyphenylamino)-1-deoxy-D-ribulose 5-phosphate <=> Indoleglycerol phosphate + CO2 + H2O (R03508, EC 4.1.1.48). Catalysed by indole-3-glycerol phosphate synthase: A6A40_04645.
5. Indoleglycerol phosphate <=> L-Tryptophan. L-Serine + Indoleglycerol phosphate <=> L-Tryptophan + D-Glyceraldehyde 3-phosphate + H2O (R02722, EC 4.2.1.20). Catalysed by tryptophan synthase alpha chain: A6A40_11715; tryptophan synthase beta chain: trpB (A6A40_11720).

[Reaction sequence 17]
1. L-Glutamate <=> N-Acetyl-L-glutamate. Acetyl-CoA + L-Glutamate <=> CoA + N-Acetyl-L-glutamate (R00259, EC 2.3.1.1). Catalysed by glutamate N-acetyltransferase / amino-acid N-acetyltransferase: A6A40_00860.
2. N-Acetyl-L-glutamate <=> N-Acetyl-L-glutamate 5-phosphate. ATP + N-Acetyl-L-glutamate <=> ADP + N-Acetyl-L-glutamate 5-phosphate (R02649, EC 2.7.2.8). Catalysed by acetylglutamate kinase: argB (A6A40_01570).
3. N-Acetyl-L-glutamate 5-phosphate <=> N-Acetyl-L-glutamate 5-semialdehyde. N-Acetyl-L-glutamate 5-semialdehyde + Orthophosphate + NADP+ <=> N-Acetyl-L-glutamate 5-phosphate + NADPH + H+ (R03443, EC 1.2.1.38). Catalysed by N-acetyl-gamma-glutamyl-phosphate reductase: A6A40_19425.
4. N-Acetyl-L-glutamate 5-semialdehyde <=> N-Acetylornithine. N-Acetylornithine + 2-Oxoglutarate <=> N-Acetyl-L-glutamate 5-semialdehyde + L-Glutamate (R02283, EC 2.6.1.11). Catalysed by acetylornithine/N-succinyldiaminopimelate aminotransferase: A6A40_01085.
5. N-Acetylornithine <=> L-Ornithine. N-Acetylornithine + H2O <=> Acetate + L-Ornithine (R00669, EC 3.5.1.16). Catalysed by acetylornithine deacetylase: argE (A6A40_18590), A6A40_27900. Alternatively: N-Acetylornithine + L-Glutamate <=> L-Ornithine + N-Acetyl-L-glutamate (R02282, EC 2.3.1.35). Catalysed by glutamate N-acetyltransferase / amino-acid N-acetyltransferase: A6A40_00860.

[Reaction sequence 18]
1. Uracil <=> 5,6-Dihydrouracil. 5,6-Dihydrouracil + NAD+ <=> Uracil + NADH + H+ (R00977, EC 1.3.1.1). Catalysed by dihydropyrimidine dehydrogenase (NAD+) subunit PreT: A6A40_24875; dihydropyrimidine dehydrogenase (NAD+) subunit PreA: A6A40_24880.
2. 5,6-Dihydrouracil <=> 3-Ureidopropionate. 5,6-Dihydrouracil + H2O <=> 3-Ureidopropionate (R02269, EC 3.5.2.2). Catalysed by dihydropyrimidinase: hydA (A6A40_16755), hydA (A6A40_24895).
3. 3-Ureidopropionate <=> beta-Alanine. 3-Ureidopropionate + H2O <=> beta-Alanine + CO2 + Ammonia (R00905, EC 3.5.1.6). Catalysed by beta-ureidopropionase / N-carbamoyl-L-amino-acid hydrolase: A6A40_24885, A6A40_27935.
4. New starting compound: Thymine <=> (R)-5,6-Dihydrothymine. (R)-5,6-Dihydrothymine + NAD+ <=> Thymine + NADH + H+ (R11026, EC 1.3.1.1). Catalysed by dihydropyrimidine dehydrogenase (NAD+) subunit PreT: A6A40_24875; dihydropyrimidine dehydrogenase (NAD+) subunit PreA: A6A40_24880.
5. (R)-5,6-Dihydrothymine <=> (R)-3-Ureidoisobutyrate. (R)-5,6-Dihydrothymine + H2O <=> (R)-3-Ureidoisobutyrate (R03055, EC 3.5.2.2). Catalysed by dihydropyrimidinase: hydA.
6. (R)-3-Ureidoisobutyrate <=> (R)-3-Amino-2-methylpropanoate. (R)-3-Ureidoisobutyrate + H2O <=> (R)-3-Amino-2-methylpropanoate + CO2 + Ammonia (R04666, EC 3.5.1.6). Catalysed by beta-ureidopropionase / N-carbamoyl-L-amino-acid hydrolase: A6A40_24885, A6A40_27935.

[Reaction sequence 19]
1. Acetyl-CoA + Oxaloacetate <=> Citrate. Reaction R00351 (gltA), as in step 1 of reaction sequence 4.
2. Citrate <=> cis-Aconitate. Reaction R01325 (acnB, acnA), as in step 2 of reaction sequence 4.
3. cis-Aconitate <=> Isocitrate. Reaction R01900 (acnB, acnA), as in step 2 of reaction sequence 4.
4. Isocitrate <=> Glyoxylate. Isocitrate <=> Succinate + Glyoxylate (R00479, EC 4.1.3.1). Catalysed by isocitrate/methylisocitrate lyase: A6A40_25510.
5. Acetyl-CoA + Glyoxylate <=> (S)-Malate. (S)-Malate + CoA <=> Acetyl-CoA + H2O + Glyoxylate (R00472, EC 2.3.3.9). Catalysed by malate synthase: A6A40_00940, A6A40_30145.
6. (S)-Malate <=> Oxaloacetate. Reaction R00342 (mdh), as in step 10 of reaction sequence 4.

[Reaction sequence 20]
1. L-Aspartate <=> Iminoaspartate. L-Aspartate + Oxygen <=> Iminoaspartate + Hydrogen peroxide (R00481, EC 1.4.3.16). Catalysed by L-aspartate oxidase: A6A40_26845.
2. Iminoaspartate <=> Quinolinate. Quinolinate + 2 H2O + Orthophosphate <=> Iminoaspartate + Glycerone phosphate (R04292, EC 2.5.1.72). Catalysed by quinolinate synthase: A6A40_26850.
3. Quinolinate <=> Nicotinate D-ribonucleotide. Nicotinate D-ribonucleotide + Diphosphate + CO2 <=> Quinolinate + 5-Phospho-alpha-D-ribose 1-diphosphate (R03348, EC 2.4.2.19). Catalysed by nicotinate-nucleotide pyrophosphorylase (carboxylating): A6A40_26840.
4. Nicotinate D-ribonucleotide <=> Deamino-NAD+. ATP + Nicotinate D-ribonucleotide <=> Diphosphate + Deamino-NAD+ (R03005, EC 2.7.7.18). Catalysed by nicotinate-nucleotide adenylyltransferase: A6A40_09545.
5. Deamino-NAD+ <=> NAD+. ATP + Deamino-NAD+ + Ammonia <=> AMP + Diphosphate + NAD+ (R00189, EC 6.3.1.5). Catalysed by NAD+ synthase: nadE (A6A40_09295), nadE (A6A40_20640), nadE (A6A40_20655). Alternatively: ATP + Deamino-NAD+ + L-Glutamine + H2O <=> AMP + Diphosphate + NAD+ + L-Glutamate (R00257, EC 6.3.5.1). Catalysed by NAD+ synthase (glutamine-hydrolysing): A6A40_28015.

[Reaction sequence 21]
1. Nitrate <=> Nitrite. Nitrite + Acceptor + H2O <=> Nitrate + Reduced acceptor (R00798, EC 1.7.99.-). Catalysed by assimilatory nitrate reductase catalytic subunit: A6A40_14115; nitrate reductase (cytochrome): A6A40_00565; nitrate reductase (cytochrome), electron transfer subunit: A6A40_00560.
Alternative to step 1: Nitrate <=> Nitrite. 2 Ferrocytochrome + Nitrate <=> 2 Ferricytochrome + Nitrite + H2O (R03071, EC 1.9.6.1). Catalysed by nitrate reductase (cytochrome): A6A40_00565.
2. Nitrite <=> Nitric oxide. Nitric oxide + H2O + Ferricytochrome c <=> Nitrite + Ferrocytochrome c + H+ (R00783, EC 1.7.2.1). Catalysed by nitrite reductase (NO-forming): nirK (A6A40_29145). Alternatively: Nitric oxide + H2O + Oxidized azurin <=> Nitrite + Reduced azurin + H+ (R00785, EC 1.7.2.1). Catalysed by nitrite reductase (NO-forming): nirK.
3. Nitric oxide <=> Nitrous oxide. 2 Nitric oxide + 2 Ferrocytochrome c + 2 H+ <=> Nitrous oxide + 2 Ferricytochrome c + H2O (R00294, EC 1.7.2.5). Catalysed by nitric oxide reductase subunit C: A6A40_29170; nitric oxide reductase subunit B: A6A40_29165.
4. Nitrous oxide <=> Nitrogen. Nitrogen + 2 Ferricytochrome c + H2O <=> Nitrous oxide + 2 Ferrocytochrome c + 2 H+ (R02804, EC 1.7.2.4). Catalysed by nitrous-oxide reductase: nosZ (A6A40_17935).

[Reaction sequence 22]
1. Nicotinate <=> 6-Hydroxynicotinate. Nicotinate + H2O + 2 Ferricytochrome <=> 6-Hydroxynicotinate + 2 Ferrocytochrome + 2 H+ (R09473, EC 1.17.2.1). Catalysed by nicotinate dehydrogenase subunit A: A6A40_15020; nicotinate dehydrogenase subunit B: A6A40_15025.

Name of this pathway: Metabolic pathways - Azospirillum humicireducens
KEGG pathway ahu01100
